Thiamine metabolism - Wolbachia endosymbiont of Anopheles demeilloni
KEGG pathway wep00730
Organism: Wolbachia endosymbiont of Anopheles demeilloni (Prokaryotes > Bacteria > Alphaproteobacteria > Wolbachia)
Derived from the reference map by orthology, which does not show that the pathway is active here.
Class: Metabolism > Metabolism of cofactors and vitamins

[Reactions]
  Thiamine => Thiamin diphosphate. ATP + Thiamine <=> AMP + Thiamin diphosphate (R00619, EC 2.7.6.2). Catalysed by thiamine pyrophosphokinase: JSQ73_005850.
  Thiamin diphosphate => Thiamin triphosphate. Thiamin diphosphate + ADP <=> Thiamin triphosphate + AMP (R11319, EC 2.7.4.3). Catalysed by adenylate kinase: JSQ73_001875.
  Thiamine => 4-Amino-5-hydroxymethyl-2-methylpyrimidine + 5-(2-Hydroxyethyl)-4-methylthiazole. Thiamine + H2O <=> 4-Amino-5-hydroxymethyl-2-methylpyrimidine + 5-(2-Hydroxyethyl)-4-methylthiazole + H+ (R02133, EC 3.5.99.2). Catalysed by thiaminase (transcriptional activator TenA): JSQ73_005670.
  4-Amino-5-aminomethyl-2-methylpyrimidine => 4-Amino-5-hydroxymethyl-2-methylpyrimidine. 4-Amino-5-aminomethyl-2-methylpyrimidine + H2O <=> 4-Amino-5-hydroxymethyl-2-methylpyrimidine + Ammonia (R09993, EC 3.5.99.2). Catalysed by thiaminase (transcriptional activator TenA): JSQ73_005670.
  [Enzyme]-cysteine + L-Cysteine => [Enzyme]-S-sulfanylcysteine. [Enzyme]-cysteine + L-Cysteine <=> [Enzyme]-S-sulfanylcysteine + L-Alanine (R07460, EC 2.8.1.7). Catalysed by cysteine desulfurase: JSQ73_000650, JSQ73_004230.
